# Cardiolipin Biosynthesis CL(11:0/i-19:0/a-25:0/a-25:0) (SMP0188754)

Organism: Homo sapiens
Category: Metabolite Pathway / Metabolic

## Summary
Cardiolipin (CL) is an important component of the inner mitochondrial membrane where it constitutes about 20% of the total lipid composition. It is essential for the optimal function of numerous enzymes that are involved in mitochondrial energy metabolism (Wikipedia). Cardiolipin biosynthesis occurs mainly in the mitochondria, but there also exists an alternative synthesis route for CDP-diacylglycerol that takes place in the endoplasmic reticulum. This second route may supplement this pathway. All membrane-localized enzymes are coloured dark green in the image. First, dihydroxyacetone phosphate (or glycerone phosphate) from glycolysis is used by the cytosolic enzyme glycerol-3-phosphate dehydrogenase [NAD(+)] to synthesize sn-glycerol 3-phosphate. Second, the mitochondrial outer membrane enzyme glycerol-3-phosphate acyltransferase esterifies an acyl-group to the sn-1 position of sn-glycerol 3-phosphate to form 1-acyl-sn-glycerol 3-phosphate (lysophosphatidic acid or LPA). Third, the enzyme 1-acyl-sn-glycerol-3-phosphate acyltransferase converts LPA into phosphatidic acid (PA or 1,2-diacyl-sn-glycerol 3-phosphate) by esterifying an acyl-group to the sn-2 position of the glycerol backbone. PA is then transferred to the inner mitochondrial membrane to continue cardiolipin synthesis. Fourth, magnesium-dependent phosphatidate cytidylyltransferase catalyzes the conversion of PA into CDP-diacylglycerol. Fifth, CDP-diacylglycerol--glycerol-3-phosphate 3-phosphatidyltransferase synthesizes phosphatidylglycerophosphate (PGP). Sixth, phosphatidylglycerophosphatase and protein-tyrosine phosphatase dephosphorylates PGP to form phosphatidylglycerol (PG). Last, cardiolipin synthase catalyzes the synthesis of cardiolipin by transferring a phosphatidyl group from a second CDP-diacylglycerol to PG. It requires a divalent metal cation cofactor.

## References
PMID 16678169, PMID 21173190, PMID 22409430, PMID 16460752, PMID 24549054, PMID 7772607, PMID 14702039, PMID 17974005